Exchange and demand reactions in an organism or community that the file does not name
Subsystem of nonGapfilledEcoliModel (Tjmoutinho/CANYUNs), a genome-scale metabolic model of an organism or community that the file does not name. It holds 358 reactions.

Boundary reactions, extracellular space, both ways: (R)-Propane-1,2-diol; (S)-Propane-1,2-diol; D-Glucose; H2O; 1,4-alpha-D-glucan; 2',3'-Cyclic AMP; 2',3'-Cyclic CMP; 2',3'-Cyclic GMP; 2',3'-Cyclic UMP; 2,3-diaminopropionate; Meso-2,6-Diaminoheptanedioate; 2-Dehydro-D-gluconate; H+; 2 Hydroxymethyl phenol; D-Glycerate 2-phosphate; 3,4-Dihydroxybenzoate; 3,4-Dihydroxyphenylacetaldehyde; L-Leucine; 3'-AMP; 3'-cmp; 3'-GMP; 3 Hydroxyphenylacetic acid; 3-Hydroxypropanoate; 3-Methylbutanoic acid; L-alanine-D-glutamate-meso-2,6-diaminoheptanedioate; 3-Phospho-D-glycerate; 3'-UMP; 4-Hydroxybenzaldehyde; 4-Hydroxy-benzyl alcohol; 4-Hydroxybenzoate; 4-Hydroxyphenylacetaldehyde; L-Alanine; 4-Hydroxy-L-threonine; Chloride; L-alanine-D-glutamate-meso-2,6-diaminoheptanedioate-D-alanine; 5-Dehydro-D-gluconate; 5-Methylthio-D-ribose; Dextrin; Starch; L-Arabinose; 4-Aminobutanoate; Acetoacetate; Acetaldehyde; N-Acetyl-D-galactosamine 1-phosphate; N-Acetyl-D-galactosamine; N-Acetyl-D-glucosamine 1-phosphate; N-Acetyl-D-glucosamine; Acetate; Choline; N-Acetyl-D-mannosamine; N-Acetylmuramate; N-Acetylneuraminate; 4-Amino-4-deoxy-L-arabinose modified core oligosaccharide lipid A; Cis-Aconitate; Phosphate; O-Acetyl-L-serine; R Acetoin; Adenosine; Inosine; Ammonium; Adenine; Agmatine; 2-Oxoglutarate; L-Malate; D-Alanyl-D-alanine; L-Asparagine; L-Cysteine; D-Alanine; L-Glutamine; Glycine; L-Serine; L-Threonine; L-Arginine; D-Allose; Allantoin; AMP; Cys-Gly; Maltose; Maltotriose; N-Acetyl-D-glucosamine(anhydrous)N-Acetylmuramic acid; D Arabinose; Fe3+; Arbutin; L-Lysine; Ornithine; L-Ascorbate; L-Aspartate; L-Phenylalanine; Arsenite; Arsenate; Potassium; L-Proline; Beta-Alanine; Cellobiose; Methanol; Alpha Methyl D glucoside; Beta Methylglucoside; Butanol; Butanesulfonate; Butyrate (n-C4:0); Benzoate; Calcium; 1,5-Diaminopentane; Choline sulfate; N,N'-diacetylchitobiose; Citrate; Magnesium; Mn2+; Co2+; Zinc; Succinate; Formate; Cold adapted KDO(2)-lipid (A); Oxalate; CMP; CO2; Core oligosaccharide lipid A; Core oligosaccharide lipid A diphosphate; L-Carnitine; Cytosine; Crotonobetaine; Cu2+; Cu+; Hydrogen cyanide; Cyanate; O2; D-Cysteine; L-Glutamate; Cytidine; Deoxyadenosine; Deoxyinosine; DAMP; Decanoate (n-C10:0); DCMP; Deoxycytidine; Dodecanoate (n-C12:0); 2-Dehydro-3-deoxy-D-gluconate; DGMP; Deoxyguanosine; Dihydroxyacetone; DIMP; D-Lactate; Dimethyl sulfide; Dimethyl sulfoxide; Dopamine; Deoxyribose; D-Serine; DTMP; DUMP; Deoxyuridine.

Boundary reactions, extracellular space, both ways: 1-deoxy-D-xylulose; (enterobacterial common antigen)x4 core oligosaccharide lipid A; Phosphoethanolamine KDO(2)-lipid (A); D-Galacturonate; Hexadecanoate (n-C16:0); Hexadecenoate (n-C16:1); Octadecanoate (n-C18:0); Octadecenoate (n-C18:1); Tetradecanoate (n-C14:0); Ethanolamine; Ethanesulfonate; Ethanol; H2; D-Fructose 6-phosphate; Formaldehyde; Fe2+; Fe(III)dicitrate; Ferric 2,3-dihydroxybenzoylserine; Enterochelin; Fe-enterobactin; Ferroxamine; Ferroxamine minus Fe(3); D-Fructose; Fructoselysine; D-Fructuronate; L-Fucose; Fumarate; D-Glucose 1-phosphate; Sn-Glycero-3-phosphocholine; Sn-Glycero-3-phosphoethanolamine; Glycerophosphoglycerol; Sn-Glycero-3-phospho-1-inositol; Glycerophosphoserine; D-Glucose 6-phosphate; Alpha-D-Galactose 1-phosphate; D-Galactose; Beta D-Galactose; L-Galactonate; D-Galactonate; D-Galactarate; Galactitol; D-Glucosamine 6-phosphate; D-Glucosamine; GDP; Reduced glutathione; D-Gluconate; D-Glucarate; D-Glucuronate 1-phosphate; D-Glucuronate; Glycerol 3-phosphate; D-Glyceraldehyde; Glycine betaine; Glycerol 2-phosphate; (R)-Glycerate; Glycolate; Glycerol; GMP; Guanosine; Hydrogen peroxide; GTP; Guanine; Carbonic acid; Hydrogen sulfide; 3-hydroxycinnamic acid; Protoheme; L-Histidine; L-Homoserine; 4-Hydroxyphenylacetate; 3-(3-hydroxy-phenyl)propionate; Hydroquinone; Hypoxanthine; Hexanoate (n-C6:0); Taurine; Isocitrate; L-Idonate; L-Isoleucine; IMP; Indole; Myo-Inositol; Isethionic acid; KDO(2)-lipid IV(A); Lactose; L-alanine-D-glutamate; L-alanine-L-glutamate; KDO(2)-lipid (A); Hepta-acylated core oligosaccharide lipid A (E. coli); Hepta-acylated KDO(2)-lipid (A); Lipoate; L-Lactate; L-Lyxose; D-Malate; Maltoheptaose; Maltohexaose; Maltopentaose; Maltotetraose; Melibiose; L-Methionine; L Methionine S oxide; L-Methionine Sulfoxide; L-methionine-R-sulfoxide; L methionine R oxide; Myo-Inositol hexakisphosphate; S-Methyl-L-methionine; D-Mannitol; Molybdate; Methanesulfonate; Nitrous oxide; Nitrogen; Nicotinate; NMN; Nitrite; UMP; N Ribosylnicotinamide; Nitrate; Nitric oxide; Uridine; (O16 antigen)x4 core oligosaccharide lipid A; Oxaloacetate; Octanoate (n-C8:0); Orotate; Phenylacetaldehyde; Phenylacetic acid; Phthiocerol dimycocerosate A (Mtb); Phenethylamine; (R)-Pantothenate; Propanal; Propionate (n-C3:0); Phenylpropanoate; Phosphonate; L-Prolinylglycine; Psicoselysine; O-Phospho-L-serine; Putrescine; Pyridoxamine; Pyridoxine; Pyridoxal; Pyruvate; Quinate; UDPglucose; Sulfate; Urate; L-Tryptophan; L-Tyrosine; L-Valine; Alpha-D-Ribose 5-phosphate; Raffinose; Spermidine; Thiocyanate; UDPgalactose; Urea.

Boundary reactions, extracellular space, both ways: D-Ribose; L-Rhamnose; Salmochelin-S4-Fe-III; Salmochelin-S4; Salicin; D-Sorbitol; Shikimate; Sulfite; Sulfur; Sucrose; Sulfoacetate; D-Tagatose; D-tartrate; L-tartrate; Tetrathionate; Thiamin; Thymidine; Thymine; L-Threonine O-3-phosphate; Trimethylamine; Trimethylamine N-oxide; Toluene; Trehalose; Thiosulfate; Tetradecenoate (n-C14:1); Tyramine; Phosphotyrosine; UDP-N-acetyl-D-glucosamine; UDP-N-acetyl-D-galactosamine; UDP-D-glucuronate; Uracil; Vanillate; Xanthine; Xanthosine 5'-phosphate; Xanthosine; D-Xylose; L-Xylulose; Sodium; Gamma-butyrobetaine; Nickel; Hg2+; Cadmium; Superoxide anion; D-Carnitine; Tetracycline; Minocycline; Doxorubicin; Fusidic acid; Chloramphenicol; Novobiocin; Rifampin.

Boundary reactions, cytosol, leaves the system: P-Cresol; 4-Hydroxy-benzyl alcohol; 5'-deoxyribose; Bis-molybdopterin guanine dinucleotide; 4-hydroxy-5-methyl-3(2H)-furanone; Lipoate (protein bound); Siroheme.